Propanoate metabolism in Acinetobacter pittii ANC 3678
Subsystem of AGORA2 Acinetobacter pittii ANC 3678, a genome-scale metabolic model of Acinetobacter pittii ANC 3678, version 2.01. It holds 14 reactions and 25 genes.

reaction | equation | compartment | EC | gene rule | PMID
2HBO: 2-Hydroxybutyrate:NAD+ Oxidoreductase | 2-Hydroxybutyrate + NAD+ ⇌ 2-Oxobutanoate + H+ + NADH | cytosol | 1.1.1.27 | F930_RS22285 | -
AACOAT: Acetoacetyl Coenzyme A:Acetate Coa-Transferase | Acetoacetate + ATP + CoA → Acetoacetyl-CoA + AMP + Diphosphate | cytosol | 6.2.1.16 | (F930_RS17515 or F930_RS07315) or (unknown gene and (F930_RS17515 or F930_RS22595 or WP_002121274.1 or F930_RS07315 or F930_RS22580 or F930_RS06355)) | -
BFAPT: ATP:branched-chain-fatty-acid 1-phosphotransferase | ATP + H+ + Isobutyrate, 2-Methylpropanoate ⇌ 2-Methylpropanoyl phosphate + ADP | cytosol | - | WP_002115333.1 | -
MCITD2: 2-Hydroxybutane-1,2,4-tricarboxylate hydro-lyase | Homocitrate ⇌ H2O + cis-Homoaconitate (iAF692) | cytosol | - | WP_005069074.1 or F930_RS15230 | -
MMSAD5: 3-Oxopropanoate:NADP+ oxidoreductase (decarboxylating, CoA-acetylating) | CoA + 3-oxopropanoate + NADP+ ⇌ H+ + Malonyl-CoA + NADPH | cytosol | - | F930_RS07460 or WP_005066045.1 | -
MALCOAPYRCT: Malonyl CoA pyruvate carboxytransferase | Malonyl-CoA + Pyruvate ⇌ Acetyl-CoA + Oxaloacetate | cytosol | - | F930_RS18640 or WP_005070304.1 | -
MCITS: 2-Methylcitrate Synthase | H2O + Oxaloacetate + Propanoyl-CoA → 2-methylcitrate(3-) + CoA + H+ | cytosol | 2.3.3.5 | F930_RS22310 | -
MCITD: 2-methylcitrate dehydratase | 2-methylcitrate(3-) → (Z)-but-2-ene-1,2,3-tricarboxylate + H2O | cytosol | 4.2.1.79 | F930_RS22315 | -
MICITDr: 2-Methylisocitrate Dehydratase | (Z)-but-2-ene-1,2,3-tricarboxylate + H2O ⇌ (2S,3R)-3-hydroxybutane-1,2,3-tricarboxylate | cytosol | 4.2.1.99 | F930_RS13950 | -
MCITL2: methylisocitrate lyase | (2S,3R)-3-hydroxybutane-1,2,3-tricarboxylate ⇌ Pyruvate + Succinate | cytosol | 4.1.3.30 | WP_005071840.1 or F930_RS22305 | -
PYRCT: S 2 Methyl 3 oxopropanoyl CoA pyruvate carboxyltransferase | (S)-methylmalonyl-CoA(5-) + Pyruvate ⇌ Oxaloacetate + Propanoyl-CoA | cytosol | - | F930_RS18640 or WP_005070304.1 | -
PTA2: Phosphate acetyltransferase | phosphate + Propanoyl-CoA → CoA + Propanoyl phosphate | cytosol | 2.3.1.8 | F930_RS07735 or WP_005066129.1 | -
PPAKr: Propionate kinase | ADP + Propanoyl phosphate ⇌ ATP + Propionate | cytosol | 2.7.2.1 | F930_RS07740 or WP_005066132.1 | -
ACCOAL: Acetate Coenzyme A Ligase (ADP-Forming) | ATP + CoA + Propionate → ADP + phosphate + Propanoyl-CoA | cytosol | 6.2.1.13 | (WP_005066839.1 or F930_RS09295) and unknown gene | -

Genes: F930_RS22285, F930_RS17515, F930_RS07315, F930_RS22595, WP_002121274.1, F930_RS22580, F930_RS06355, WP_005066839.1, F930_RS09295, WP_002115333.1, F930_RS18640, WP_005070304.1, F930_RS22315, WP_005069074.1, F930_RS15230, WP_005071840.1, F930_RS22305, F930_RS22310, F930_RS13950, F930_RS07460, WP_005066045.1, F930_RS07740, WP_005066132.1, F930_RS07735, WP_005066129.1